One subsystem of Lactobacillus aviarius strain UMNLAv13 (Tjmoutinho/Lactobacillus), a genome-scale metabolic model of Ligilactobacillus aviarius: 7 reactions and 4 genes.
The model file names no subsystems; reactions are grouped by the subsystem or pathway that their identifiers have in BiGG, VMH, KEGG or MetaCyc, so a group may be only a fragment of its pathway.

1. UDP-N-acetylmuramoyl-L-alanyl-D-glutamate:L-lysine gamma-ligase (ADP-forming), EC 6.3.2.7
   ATP + L-Lysine + UDP-N-acetylmuramoyl-L-alanyl-D-glutamate ⇌ ADP + Phosphate + H+ + UDP-N-acetylmuramoyl-L-alanyl-D-glutamyl-L-lysine  (cytosol)
   Genes: 1606__SBML_DOT=SBML_DOT__peg_._1403

2. Undecaprenyl-diphosphate phosphohydrolase, EC 3.6.1.27
   H2O + Bactoprenyl diphosphate → Phosphate + 2 H+ + Undecaprenylphosphate  (cytosol)

3. UDPMurAc(oyl-L-Ala-D-gamma-Glu-L-Lys-D-Ala-D-Ala):undecaprenyl-phosphate phospho-N-acetylmuramoyl-pentapeptide-transferase, EC 2.7.8.13
   Undecaprenylphosphate + UDPMurAc(oyl-L-Ala-D-gamma-Glu-L-Lys-D-Ala-D-Ala) ⇌ UMP + MurAc(oyl-L-Ala-D-gamma-Glu-L-Lys-D-Ala-D-Ala)-diphospho- undecaprenol  (cytosol)
   Genes: 1606__SBML_DOT=SBML_DOT__peg_._1131

4. UDP-N-acetylmuramoyl-L-alanyl-gamma-D-glutamyl-meso-2,6-diaminopimeloyl-D-alanyl-D-alanine:undecaprenyl-phosphate phospho-N-acetylmuramoyl-pentapeptide-transferase, EC 2.7.8.13
   Undecaprenylphosphate + UDP-N-acetylmuramoyl-L-alanyl-D-glutamyl-6-carboxy-L-lysyl-D-alanyl- D-alanine ⇌ UMP + Undecaprenyl-diphospho-N-acetylmuramoyl-L-alanyl-D-glutamyl-meso-2-6-diaminopimeloyl-D-alanyl-D-alanine  (cytosol)
   Genes: 1606__SBML_DOT=SBML_DOT__peg_._1131

5. UDP-N-acetyl-D-glucosamine:undecaprenyl-diphospho-N-acetylmuramoyl-L-alanyl-gamma-D-glutamyl-meso-2,6-diaminopimeloyl-D-alanyl-D-alanine 4-beta-N-acetylglucosaminlytransferase, EC 2.4.1.227
   UDP-N-acetylglucosamine + Undecaprenyl-diphospho-N-acetylmuramoyl-L-alanyl-D-glutamyl-meso-2-6-diaminopimeloyl-D-alanyl-D-alanine ⇌ UDP + Undecaprenyl-diphospho-N-acetylmuramoyl--N-acetylglucosamine-L-ala-D-glu-meso-2-6-diaminopimeloyl-D-ala-D-ala  (cytosol)
   Genes: 1606__SBML_DOT=SBML_DOT__peg_._1133

6. UDP-N-acetyl-D-glucosamine:N-acetyl-alpha-D-muramyl(oyl-L-Ala-gamma-D-Glu-L-Lys-D-Ala-D-Ala)-diphosphoundecaprenol 4-beta-N-acetylglucosaminlytransferase, EC 2.4.1.227
   UDP-N-acetylglucosamine + MurAc(oyl-L-Ala-D-gamma-Glu-L-Lys-D-Ala-D-Ala)-diphospho- undecaprenol ⇌ UDP + Undecaprenyl-diphospho-N-acetylmuramoyl-(N-acetylglucosamine)-L-alanyl-gamma-D-glutamyl-L-lysyl-D-alanyl-D-alanine  (cytosol)
   Genes: 1606__SBML_DOT=SBML_DOT__peg_._1133

7. Undecaprenyl-diphospho-N-acetylmuramoyl-(N-acetylglucosamine)-L-alanyl-gamma-D-glutamyl-L-lysyl-D-alanyl-D-alanine:ammonia ligase (ADP-forming), EC 6.3.5.-
   ATP + NH3 + Undecaprenyl-diphospho-N-acetylmuramoyl-(N-acetylglucosamine)-L-alanyl-gamma-D-glutamyl-L-lysyl-D-alanyl-D-alanine → ADP + Phosphate + H+ + Undecaprenyl-diphospho-N-acetylmuramoyl-(N-acetylglucosamine)-L-alanyl-D-isoglutaminyl-L-lysyl-D-alanyl-D-alanine  (cytosol)
   Genes: 1606__SBML_DOT=SBML_DOT__peg_._921

Subsystem: Peptidoglycan biosynthesis